blankName (saracardoso/Metabolic_Models): Glycosphingolipid biosynthesis-lacto and neolacto series
Organism: Homo sapiens
40 reactions and 25 genes.

1. MAR00859, EC 2.4.1.206
   LacCer pool + UDP-N-acetylglucosamine → H+ + lc3Cer + UDP  (cytosol)
   Genes: B3GNT5
   KEGG R05971; MetaNetX MNXR108924

2. MAR00860, EC 2.4.1.86
   lc3Cer + UDP-galactose → H+ + lc4Cer + UDP  (cytosol)
   Genes: B3GALT2 or B3GALT1 or B3GALT5
   KEGG R06006; MetaNetX MNXR96168

3. MAR00864, EC 2.4.1.69
   GDP-L-fucose + lc4Cer → GDP + H+ + IV2Fuc-Lc4Cer  (cytosol)
   Genes: FUT1 or FUT2
   KEGG R06156; MetaNetX MNXR109021 Closed in the default model.

4. MAR00867, EC 2.4.1.40
   IV2Fuc-Lc4Cer + UDP-N-acetyl-D-galactosamine → H+ + type I A glycolipid + UDP  (cytosol)
   Genes: ABO
   KEGG R06167; MetaNetX MNXR110046 Closed in the default model.

5. MAR00870, EC 2.4.1.65
   GDP-L-fucose + type I A glycolipid → fucacgalfucgalacglcgalgluside heparan sulfate + GDP + H+  (cytosol)
   Genes: FUT5 or FUT6 or FUT3
   KEGG R06162; MetaNetX MNXR110041 Closed in the default model.

6. MAR00868, EC 2.4.1.37
   IV2Fuc-Lc4Cer + UDP-galactose → H+ + type I B glycolipid + UDP  (cytosol)
   Genes: ABO
   KEGG R06168; MetaNetX MNXR109321 Closed in the default model.

7. MAR00873, EC 2.4.1.65
   G00040 + GDP + H+ ⇌ GDP-L-fucose + type I B glycolipid  (cytosol)
   Genes: FUT5 or FUT6 or FUT3
   KEGG R06164; MetaNetX MNXR110043

8. MAR00866, EC 2.4.1.69
   G00038 + GDP-L-fucose → GDP + H+ + type I B glycolipid  (cytosol)
   Genes: FUT1 or FUT2
   KEGG R06170; MetaNetX MNXR110048

9. MAR00878, EC 2.4.1.152, 2.4.1.-
   GDP-L-fucose + sialyl-3-paragloboside → GDP + H+ + IV3NeuAc,III3Fuc-nLc4Cer  (cytosol)
   Genes: FUT9 or FUT7 or FUT4
   KEGG R06075; MetaNetX MNXR99750

10. MAR00883, EC 2.4.1.69
   GDP-L-fucose + paragloboside → GDP + H+ + IV2Fuc-nLc4Cer  (cytosol)
   Genes: FUT1 or FUT2
   KEGG R06024; MetaNetX MNXR99724 Closed in the default model.

11. MAR00884, EC 2.4.1.40
   IV2Fuc-nLc4Cer + UDP-N-acetyl-D-galactosamine → H+ + type II A antigen + UDP  (cytosol)
   Genes: ABO
   KEGG R06187; MetaNetX MNXR110055 Closed in the default model.

12. MAR00885, EC 2.4.1.-
   type II A antigen + UDP-galactose → G00057 + H+ + UDP  (cytosol)
   KEGG R06198; MetaNetX MNXR110063 Closed in the default model.

13. MAR00886, EC 2.4.1.69
   G00057 + GDP-L-fucose → GDP + H+ + type III H glycolipid  (cytosol)
   Genes: FUT1 or FUT2
   KEGG R06031; MetaNetX MNXR109995 Closed in the default model.

14. MAR00887, EC 2.4.1.40
   type III H glycolipid + UDP-N-acetyl-D-galactosamine → H+ + type III A glycolipid + UDP  (cytosol)
   Genes: ABO
   KEGG R06197; MetaNetX MNXR95177 Closed in the default model.

15. MAR00893, EC 2.4.1.152, 2.4.1.65, 2.4.1.-
   GDP-L-fucose + nLc8Cer → G00084 + GDP + H+  (cytosol)
   Genes: FUT5 or FUT6 or FUT3 or FUT9 or FUT4
   KEGG R06039; MetaNetX MNXR110000

16. MAR00894, EC 2.4.1.152, 2.4.1.65, 2.4.1.-
   G00084 + GDP-L-fucose → G00085 + GDP + H+  (cytosol)
   Genes: FUT5 or FUT6 or FUT3 or FUT9 or FUT4
   KEGG R06222; MetaNetX MNXR110077

17. MAR00895, EC 2.4.1.152, 2.4.1.65, 2.4.1.-
   G00085 + GDP-L-fucose → G00086 + GDP + H+  (cytosol)
   Genes: FUT5 or FUT6 or FUT3 or FUT9 or FUT4
   KEGG R06224; MetaNetX MNXR110078

18. MAR00898, EC 2.4.1.69
   GDP-L-fucose + nLc6Cer → GDP + H+ + VI2Fuc-nLc6  (cytosol)
   Genes: FUT1 or FUT2
   KEGG R06035; MetaNetX MNXR109997 Closed in the default model.

19. MAR00899, EC 2.4.1.152, 2.4.1.65, 2.4.1.-
   GDP-L-fucose + VI2Fuc-nLc6 → G00081 + GDP + H+  (cytosol)
   Genes: FUT5 or FUT6 or FUT3 or FUT9 or FUT4
   KEGG R06076; MetaNetX MNXR110017 Closed in the default model.

20. MAR00900, EC 2.4.1.152, 2.4.1.65, 2.4.1.-
   G00081 + GDP-L-fucose → G00082 + GDP + H+  (cytosol)
   Genes: FUT5 or FUT6 or FUT3 or FUT9 or FUT4
   KEGG R06227; MetaNetX MNXR110080 Closed in the default model.

21. MAR00901, EC 2.4.1.37
   UDP-galactose + VI2Fuc-nLc6 → G00083 + H+ + UDP  (cytosol)
   Genes: ABO
   KEGG R06190; MetaNetX MNXR110057 Closed in the default model.

22. MAR00902, EC 2.4.1.40
   UDP-N-acetyl-D-galactosamine + VI2Fuc-nLc6 → G00072 + H+ + UDP  (cytosol)
   Genes: ABO
   KEGG R06193; MetaNetX MNXR110060 Closed in the default model.

23. MAR00903, EC 2.4.1.-
   G00072 + UDP-galactose → G00073 + H+ + UDP  (cytosol)
   KEGG R06192; MetaNetX MNXR110059 Closed in the default model.

24. MAR00904, EC 2.4.1.69
   G00073 + GDP-L-fucose → G00074 + GDP + H+  (cytosol)
   Genes: FUT1 or FUT2
   KEGG R06041; MetaNetX MNXR110001 Closed in the default model.

25. MAR00905, EC 2.4.1.40
   G00074 + UDP-N-acetyl-D-galactosamine → H+ + type IIIAb + UDP  (cytosol)
   Genes: ABO
   KEGG R06191; MetaNetX MNXR110058 Closed in the default model.

26. MAR00908, EC 2.4.1.69
   GDP-L-fucose + iso-nLc8Cer → GDP + H+ + monofucosyllactoisooctaosylceramide  (cytosol)
   Genes: FUT1 or FUT2
   KEGG R06085; MetaNetX MNXR110026

27. MAR00909, EC 2.4.1.69
   GDP-L-fucose + monofucosyllactoisooctaosylceramide → G00079 + GDP + H+  (cytosol)
   Genes: FUT1 or FUT2
   KEGG R06086; MetaNetX MNXR110027

28. MAR00911, EC 2.4.1.152, 2.4.1.65, 2.4.1.-
   GDP-L-fucose + nLc6Cer → GDP + H+ + III3Fuc-nLc6Cer  (cytosol)
   Genes: FUT5 or FUT6 or FUT3 or FUT9 or FUT4
   KEGG R06230; MetaNetX MNXR110081 Closed in the default model.

29. MAR00865, EC 2.4.1.87
   lc4Cer + UDP-galactose → G00038 + H+ + UDP  (cytosol)
   Genes: GBGT1
   KEGG R06169; MetaNetX MNXR110047

30. MAR00875, EC 2.4.1.-
   lc3Cer + UDP-galactose → H+ + paragloboside + UDP  (cytosol)
   Genes: B4GALT1 or B4GALT2 or B4GALT4 or B4GALT3
   KEGG R05977; MetaNetX MNXR96174

31. MAR00876, EC 2.4.99.10
   CMP-N-acetylneuraminate + paragloboside → CMP + H+ + sialyl-3-paragloboside  (cytosol)
   Genes: ST3GAL6
   KEGG R06026; MetaNetX MNXR104552

32. MAR00877, EC 2.4.99.8
   CMP-N-acetylneuraminate + sialyl-3-paragloboside → 3,8-LD1 + CMP + H+  (cytosol)
   Genes: ST8SIA1
   KEGG R06032; MetaNetX MNXR104591

33. MAR00889, EC 2.4.1.149, 2.4.1.-
   paragloboside + UDP-N-acetylglucosamine → H+ + nLc5Cer + UDP  (cytosol)
   Genes: B3GNT2 or B4GAT1 or B3GNT4 or B3GNT3
   KEGG R05975; MetaNetX MNXR109028

34. MAR00890, EC 2.4.1.-
   nLc5Cer + UDP-galactose → H+ + nLc6Cer + UDP  (cytosol)
   Genes: B4GALT1 or B4GALT2 or B4GALT4 or B4GALT3
   KEGG R06033; MetaNetX MNXR109996

35. MAR00891, EC 2.4.1.149, 2.4.1.-
   nLc6Cer + UDP-N-acetylglucosamine → H+ + nLc7Cer + UDP  (cytosol)
   Genes: B3GNT2 or B4GAT1 or B3GNT4 or B3GNT3
   KEGG R05974; MetaNetX MNXR109967

36. MAR00892, EC 2.4.1.-
   nLc7Cer + UDP-galactose → H+ + nLc8Cer + UDP  (cytosol)
   Genes: B3GNT3
   KEGG R06097; MetaNetX MNXR96184

37. MAR00906, EC 2.4.1.150
   nLc6Cer + UDP-N-acetylglucosamine → G00077 + H+ + UDP  (cytosol)
   Genes: GCNT2
   KEGG R06189; MetaNetX MNXR110056

38. MAR00907, EC 2.4.1.-
   G00077 + UDP-galactose → H+ + iso-nLc8Cer + UDP  (cytosol)
   KEGG R06021; MetaNetX MNXR109988

39. MAR00910, EC 2.4.99.10
   CMP-N-acetylneuraminate + nLc6Cer → CMP + H+ + VI3NeuAc-nLc6Cer  (cytosol)
   Genes: ST3GAL6
   KEGG R06037; MetaNetX MNXR109998 Closed in the default model.

40. MAR00912, EC 2.4.1.23
   sphingosine + UDP-galactose ⇌ H+ + psychosine + UDP  (cytosol)
   KEGG R01928; MetaNetX MNXR107235